Metabolic pathways - Yersinia ruckeri YRB (part 5 of 8)
KEGG pathway yru01100
Organism: Yersinia ruckeri YRB (Prokaryotes > Bacteria > Enterobacteria > Yersinia)
Derived from the reference map by orthology, which does not show that the pathway is active here.

Reductive citrate cycle (Arnon-Buchanan cycle) (module M00173, partly present):
(2) Pyruvate <=> Phosphoenolpyruvate. ATP + Pyruvate + H2O <=> AMP + Phosphoenolpyruvate + Orthophosphate (R00199, EC 2.7.9.2). Catalysed by pyruvate, water dikinase: ppsA (BD65_464).
(3) Phosphoenolpyruvate <=> Oxaloacetate. Orthophosphate + Oxaloacetate <=> H2O + Phosphoenolpyruvate + CO2 (R00345, EC 4.1.1.31). Catalysed by phosphoenolpyruvate carboxylase: BD65_1827.
(4) Oxaloacetate <=> (S)-Malate. Reaction R00342 (mdh), as in step 10 of module M00009.
(5) (S)-Malate <=> Fumarate. Reaction R01082 (fumA, fumC), as in step 9 of module M00009.
(6) Fumarate <=> Succinate. Reaction R02164 (sdhA, sdhB, sdhC, sdhD, frdA, frdB, frdC, frdD), as in step 8 of module M00009.
(7) Succinate <=> Succinyl-CoA. Reaction R00405 (sucD, sucC), as in step 7 of module M00009.
(8) Succinyl-CoA <=> 2-Oxoglutarate. Reaction R01197. No gene is listed for this step.
(9) 2-Oxoglutarate <=> Isocitrate. Reaction R00267 (icd), as in step 3 of module M00009.
(10) Isocitrate <=> cis-Aconitate. Reaction R01900 (acnA, acnB), as in step 2 of module M00009.
(11) cis-Aconitate <=> Citrate. Reaction R01325 (acnA, acnB), as in step 2 of module M00009.
(12) Citrate <=> (3S)-Citryl-CoA. Reaction R01322. No gene is listed for this step.
(13) (3S)-Citryl-CoA <=> Oxaloacetate + Acetyl-CoA. Reaction R00354. No gene is listed for this step.

C5 isoprenoid biosynthesis, non-mevalonate pathway (module M00096, partly present):
(1) D-Glyceraldehyde 3-phosphate + Pyruvate <=> 1-Deoxy-D-xylulose 5-phosphate. Pyruvate + D-Glyceraldehyde 3-phosphate <=> 1-Deoxy-D-xylulose 5-phosphate + CO2 (R05636, EC 2.2.1.7). Catalysed by 1-deoxy-D-xylulose-5-phosphate synthase: dxs (BD65_2810).
(2) 1-Deoxy-D-xylulose 5-phosphate <=> 2-C-Methyl-D-erythritol 4-phosphate. 2-C-Methyl-D-erythritol 4-phosphate + NADP+ <=> 1-Deoxy-D-xylulose 5-phosphate + NADPH + H+ (R05688, EC 1.1.1.267). Catalysed by 1-deoxy-D-xylulose-5-phosphate reductoisomerase: dxr (BD65_1191).
(3) 2-C-Methyl-D-erythritol 4-phosphate <=> 4-(Cytidine 5'-diphospho)-2-C-methyl-D-erythritol. 2-C-Methyl-D-erythritol 4-phosphate + CTP <=> 4-(Cytidine 5'-diphospho)-2-C-methyl-D-erythritol + Diphosphate (R05633, EC 2.7.7.60). Catalysed by 2-C-methyl-D-erythritol 4-phosphate cytidylyltransferase: ispD (BD65_2635).
(4) 4-(Cytidine 5'-diphospho)-2-C-methyl-D-erythritol <=> 2-Phospho-4-(cytidine 5'-diphospho)-2-C-methyl-D-erythritol. 4-(Cytidine 5'-diphospho)-2-C-methyl-D-erythritol + ATP <=> 2-Phospho-4-(cytidine 5'-diphospho)-2-C-methyl-D-erythritol + ADP (R05634, EC 2.7.1.148). Catalysed by 4-diphosphocytidyl-2-C-methyl-D-erythritol kinase: ispE (BD65_144).
(5) 2-Phospho-4-(cytidine 5'-diphospho)-2-C-methyl-D-erythritol <=> 2-C-Methyl-D-erythritol 2,4-cyclodiphosphate. 2-Phospho-4-(cytidine 5'-diphospho)-2-C-methyl-D-erythritol <=> 2-C-Methyl-D-erythritol 2,4-cyclodiphosphate + CMP (R05637, EC 4.6.1.12). Catalysed by 2-C-methyl-D-erythritol 2,4-cyclodiphosphate synthase: ispF (BD65_2636).
(6) 2-C-Methyl-D-erythritol 2,4-cyclodiphosphate <=> 1-Hydroxy-2-methyl-2-butenyl 4-diphosphate. 2-C-Methyl-D-erythritol 2,4-cyclodiphosphate + 2 Reduced ferredoxin <=> 1-Hydroxy-2-methyl-2-butenyl 4-diphosphate + H2O + 2 Oxidized ferredoxin (R08689, EC 1.17.7.1). Catalysed by (E)-4-hydroxy-3-methylbut-2-enyl-diphosphate synthase: ispG (BD65_1032). Alternatively: 1-Hydroxy-2-methyl-2-butenyl 4-diphosphate + H2O + Oxidized flavodoxin <=> 2-C-Methyl-D-erythritol 2,4-cyclodiphosphate + Reduced flavodoxin (R10859, EC 1.17.7.3). Catalysed by (E)-4-hydroxy-3-methylbut-2-enyl-diphosphate synthase: ispG.
(7) 1-Hydroxy-2-methyl-2-butenyl 4-diphosphate <=> Isopentenyl diphosphate. 1-Hydroxy-2-methyl-2-butenyl 4-diphosphate + 2 Reduced ferredoxin + 2 H+ <=> Isopentenyl diphosphate + 2 Oxidized ferredoxin + H2O (R05884, EC 1.17.7.4). Catalysed by 4-hydroxy-3-methylbut-2-en-1-yl diphosphate reductase: ispH (BD65_2510).
(8) Isopentenyl diphosphate <=> Dimethylallyl diphosphate. Reaction R01123. No gene is listed for this step.

Methylcitrate cycle (module M00982, partly present):
(1) Oxaloacetate + Propanoyl-CoA <=> 2-Methylcitrate. Reaction R00931. No gene is listed for this step.
(2) 2-Methylcitrate <=> 2-Methyl-trans-aconitate. Reaction R11263. No gene is listed for this step.
(3) 2-Methyl-trans-aconitate <=> (Z)-But-2-ene-1,2,3-tricarboxylate. Reaction R11264. No gene is listed for this step.
(4) (Z)-But-2-ene-1,2,3-tricarboxylate <=> (2S,3R)-3-Hydroxybutane-1,2,3-tricarboxylate. (2S,3R)-3-Hydroxybutane-1,2,3-tricarboxylate <=> (Z)-But-2-ene-1,2,3-tricarboxylate + H2O (R04425, EC 4.2.1.99). Catalysed by aconitate hydratase 2 / 2-methylisocitrate dehydratase: acnB; aconitate hydratase A / 2-methylisocitrate dehydratase: acnA.
(5) (2S,3R)-3-Hydroxybutane-1,2,3-tricarboxylate <=> Succinate. (2S,3R)-3-Hydroxybutane-1,2,3-tricarboxylate <=> Pyruvate + Succinate (R00409, EC 4.1.3.30). Catalysed by isocitrate/methylisocitrate lyase: aceA.
(6) Succinate <=> Fumarate. Reaction R02164 (sdhA, sdhB, sdhC, sdhD, frdA, frdB, frdC, frdD), as in step 8 of module M00009.
(7) Fumarate <=> (S)-Malate. Reaction R01082 (fumA, fumC), as in step 9 of module M00009.
(8) (S)-Malate <=> Oxaloacetate. Reaction R00342 (mdh), as in step 10 of module M00009. Alternatively: Reaction R00361 (mqo), as in step 10 of module M00009.

Cysteine biosynthesis, methionine => cysteine (module M00609, partly present):
(1) L-Methionine <=> S-Adenosyl-L-methionine. Orthophosphate + Diphosphate + S-Adenosyl-L-methionine <=> ATP + L-Methionine + H2O (R00177, EC 2.5.1.6). Catalysed by S-adenosylmethionine synthetase: metK (BD65_1297).
(2) S-Adenosyl-L-methionine <=> S-Adenosyl-L-homocysteine. Reaction R10404. No gene is listed for this step.
(3) S-Adenosyl-L-homocysteine <=> S-Ribosyl-L-homocysteine. S-Adenosyl-L-homocysteine + H2O <=> S-Ribosyl-L-homocysteine + Adenine (R00194, EC 3.2.2.9). Catalysed by adenosylhomocysteine nucleosidase: mtnN (BD65_2612).
(4) S-Ribosyl-L-homocysteine <=> L-Homocysteine. S-Ribosyl-L-homocysteine <=> (S)-4,5-Dihydroxypentane-2,3-dione + L-Homocysteine (R01291, EC 4.4.1.21). Catalysed by S-ribosylhomocysteine lyase: luxS (BD65_2720).
(5) L-Homocysteine <=> L-Cystathionine. Reaction R10305. No gene is listed for this step.
(6) L-Cystathionine <=> L-Cysteine. Reaction R01001 (BD65_3184), as in step 2 of module M00338.

Adenine ribonucleotide degradation, AMP => Urate (module M00958, partly present):
(1) AMP <=> IMP. Reaction R00181. No gene is listed for this step.
(2) IMP <=> Inosine. IMP + H2O <=> Inosine + Orthophosphate (R01126, EC 3.1.3.5, 3.1.3.-). Catalysed by 5'-nucleotidase: BD65_2993; 5'/3'-nucleotidase: surE (BD65_2638); 5'-nucleotidase / UDP-sugar diphosphatase: BD65_2878; GMP/IMP 5'-nucleotidase: BD65_2148.
(3) From the substrate of step 1: AMP <=> Adenosine. AMP + H2O <=> Adenosine + Orthophosphate (R00183, EC 3.1.3.5). Catalysed by 5'-nucleotidase: BD65_2993; 5'/3'-nucleotidase: surE; 5'-nucleotidase / UDP-sugar diphosphatase: BD65_2878.
(4) Adenosine <=> Inosine. Adenosine + H2O <=> Inosine + Ammonia (R01560, EC 3.5.4.4). Catalysed by adenosine deaminase: add (BD65_327); purine-nucleoside/S-methyl-5'-thioadenosine phosphorylase / adenosine deaminase: BD65_2737.
(5) Inosine <=> Hypoxanthine. Inosine + Orthophosphate <=> Hypoxanthine + alpha-D-Ribose 1-phosphate (R01863, EC 2.4.2.1). Catalysed by purine-nucleoside phosphorylase: deoD (BD65_2478); purine-nucleoside/S-methyl-5'-thioadenosine phosphorylase / adenosine deaminase: BD65_2737; purine/pyrimidine-nucleoside phosphorylase: BD65_2785.
(6) Hypoxanthine <=> Xanthine. Reaction R01768 or R01769. No gene is listed for this step.
(7) Xanthine <=> Urate. Reaction R02103 or R02107. No gene is listed for this step.

GABA (gamma-Aminobutyrate) shunt (module M00027, partly present):
(1) L-Glutamate <=> 4-Aminobutanoate. L-Glutamate <=> 4-Aminobutanoate + CO2 (R00261, EC 4.1.1.15). Catalysed by glutamate decarboxylase: BD65_622.
(2) 4-Aminobutanoate <=> Succinate semialdehyde. Reaction R01648 or R10178. No gene is listed for this step.
(3) Succinate semialdehyde <=> Succinate. Succinate semialdehyde + NAD+ + H2O <=> Succinate + NADH + H+ (R00713, EC 1.2.1.16). Catalysed by succinate-semialdehyde dehydrogenase / glutarate-semialdehyde dehydrogenase: BD65_1536. Alternatively: Succinate semialdehyde + NADP+ + H2O <=> Succinate + NADPH + H+ (R00714, EC 1.2.1.16, 1.2.1.79). Catalysed by succinate-semialdehyde dehydrogenase / glutarate-semialdehyde dehydrogenase: BD65_1536.

Polyamine biosynthesis, arginine => agmatine => putrescine => spermidine (module M00133, partly present):
(1) L-Arginine <=> Agmatine. L-Arginine <=> Agmatine + CO2 (R00566, EC 4.1.1.19). Catalysed by arginine decarboxylase: adiA (BD65_3113); arginine decarboxylase: speA (BD65_1296).
(2) Agmatine <=> Putrescine. Reaction R01157. No gene is listed for this step.
(3) New starting compound: S-Adenosyl-L-methionine <=> S-Adenosylmethioninamine. S-Adenosyl-L-methionine + H+ <=> S-Adenosylmethioninamine + CO2 (R00178, EC 4.1.1.50). Catalysed by S-adenosylmethionine decarboxylase: speD (BD65_2587).
(4) S-Adenosylmethioninamine + Putrescine <=> Spermidine. S-Adenosylmethioninamine + Putrescine <=> 5'-Methylthioadenosine + Spermidine (R01920, EC 2.5.1.16). Catalysed by spermidine synthase: speE (BD65_2588).

Isoleucine biosynthesis, pyruvate => 2-oxobutanoate (module M00535, partly present):
(1) Pyruvate <=> (R)-2-Methylmalate. Reaction R07399. No gene is listed for this step.
(2) (R)-2-Methylmalate <=> 2-Methylmaleate. (R)-2-Methylmalate <=> 2-Methylmaleate + H2O (R03896, EC 4.2.1.35). Catalysed by 3-isopropylmalate/(R)-2-methylmalate dehydratase large subunit: leuC; 3-isopropylmalate/(R)-2-methylmalate dehydratase small subunit: leuD.
(3) 2-Methylmaleate <=> D-erythro-3-Methylmalate. 2-Methylmaleate + H2O <=> D-erythro-3-Methylmalate (R03898, EC 4.2.1.35). Catalysed by 3-isopropylmalate/(R)-2-methylmalate dehydratase large subunit: leuC; 3-isopropylmalate/(R)-2-methylmalate dehydratase small subunit: leuD.
(4) D-erythro-3-Methylmalate <=> 2-Oxobutanoate. 2-Oxobutanoate + CO2 + NADH + H+ <=> D-erythro-3-Methylmalate + NAD+ (R00994, EC 1.1.1.85). Catalysed by 3-isopropylmalate dehydrogenase: leuB.

Thiamine salvage pathway, HMP/HET => TMP (module M00899, partly present):
(1) 5-(2-Hydroxyethyl)-4-methylthiazole <=> 4-Methyl-5-(2-phosphooxyethyl)thiazole. Reaction R04448. No gene is listed for this step.
(2) New starting compound: 4-Amino-5-hydroxymethyl-2-methylpyrimidine <=> 4-Amino-2-methyl-5-(phosphooxymethyl)pyrimidine. ATP + 4-Amino-5-hydroxymethyl-2-methylpyrimidine <=> ADP + 4-Amino-2-methyl-5-(phosphooxymethyl)pyrimidine (R03471, EC 2.7.1.49). Catalysed by hydroxymethylpyrimidine/phosphomethylpyrimidine kinase: thiD.
(3) 4-Amino-2-methyl-5-(phosphooxymethyl)pyrimidine <=> 4-Amino-5-hydroxymethyl-2-methylpyrimidine diphosphate. Reaction R04509 (thiD), as in step 7 of module M00127.
(4) 4-Amino-5-hydroxymethyl-2-methylpyrimidine diphosphate + 4-Methyl-5-(2-phosphooxyethyl)thiazole <=> Thiamin monophosphate. 4-Amino-5-hydroxymethyl-2-methylpyrimidine diphosphate + 4-Methyl-5-(2-phosphooxyethyl)thiazole <=> Diphosphate + Thiamin monophosphate (R03223, EC 2.5.1.3). Catalysed by thiamine-phosphate pyrophosphorylase: thiE.

C10-C20 isoprenoid biosynthesis, bacteria (module M00364, partly present):
(1) Dimethylallyl diphosphate + Isopentenyl diphosphate <=> Geranyl diphosphate. Dimethylallyl diphosphate + Isopentenyl diphosphate <=> Diphosphate + Geranyl diphosphate (R01658, EC 2.5.1.1). Catalysed by farnesyl diphosphate synthase: BD65_2811.
(2) Geranyl diphosphate + Isopentenyl diphosphate <=> trans,trans-Farnesyl diphosphate. Geranyl diphosphate + Isopentenyl diphosphate <=> Diphosphate + trans,trans-Farnesyl diphosphate (R02003, EC 2.5.1.10). Catalysed by farnesyl diphosphate synthase: BD65_2811.
(3) trans,trans-Farnesyl diphosphate + Isopentenyl diphosphate <=> Geranylgeranyl diphosphate. Reaction R02061. No gene is listed for this step.

UDP-L-FucNAc biosynthesis, UDP-GlcNAc => UDP-L-FucNAc (module M00923, partly present):
(1) UDP-N-acetyl-alpha-D-glucosamine <=> UDP-2-acetamido-2,6-dideoxy-beta-L-arabino-hexos-4-ulose. UDP-N-acetyl-alpha-D-glucosamine <=> UDP-2-acetamido-2,6-dideoxy-beta-L-arabino-hexos-4-ulose + H2O (R09697, EC 4.2.1.115). Catalysed by UDP-N-acetylglucosamine 4,6-dehydratase: BD65_2887.
(2) UDP-2-acetamido-2,6-dideoxy-beta-L-arabino-hexos-4-ulose <=> UDP-2-acetamido-2,6-dideoxy-beta-L-lyxo-4-hexulose. Reaction R12553. No gene is listed for this step.
(3) UDP-2-acetamido-2,6-dideoxy-beta-L-lyxo-4-hexulose <=> UDP-2-acetamido-2,6-dideoxy-beta-L-talose. Reaction R12552. No gene is listed for this step.
(4) UDP-2-acetamido-2,6-dideoxy-beta-L-talose <=> UDP-N-acetyl-beta-L-fucosamine (R10676, EC 5.1.3.28). Catalysed by UDP-N-acetyl-L-fucosamine synthase: BD65_2885.

Guanine ribonucleotide degradation, GMP => Urate (module M00959, partly present):
(1) GMP <=> Guanosine. GMP + H2O <=> Guanosine + Orthophosphate (R01227, EC 3.1.3.5, 3.1.3.-). Catalysed by 5'-nucleotidase: BD65_2993; 5'/3'-nucleotidase: surE; 5'-nucleotidase / UDP-sugar diphosphatase: BD65_2878; GMP/IMP 5'-nucleotidase: BD65_2148.
(2) Guanosine <=> Guanine. Guanosine + Orthophosphate <=> Guanine + alpha-D-Ribose 1-phosphate (R02147, EC 2.4.2.1). Catalysed by purine-nucleoside phosphorylase: deoD; purine-nucleoside/S-methyl-5'-thioadenosine phosphorylase / adenosine deaminase: BD65_2737; purine/pyrimidine-nucleoside phosphorylase: BD65_2785.
(3) Guanine <=> Xanthine. Reaction R01676. No gene is listed for this step.
(4) Xanthine <=> Urate. Reaction R02103 or R02107. No gene is listed for this step.

GDP-DDmanHep biosynthesis, sedoheptulose-7P => GDP-DDmanHep (module M01028, partly present):
(1) Sedoheptulose 7-phosphate <=> D-glycero-alpha-D-manno-Heptose 7-phosphate (R09769, EC 5.3.1.28). Catalysed by D-sedoheptulose 7-phosphate isomerase: gmhA.
(2) D-glycero-alpha-D-manno-Heptose 7-phosphate <=> D-glycero-alpha-D-manno-Heptose 1,7-bisphosphate. Reaction R09770. No gene is listed for this step.
(3) D-glycero-alpha-D-manno-Heptose 1,7-bisphosphate <=> D-glycero-alpha-D-manno-Heptose 1-phosphate. D-glycero-alpha-D-manno-Heptose 1,7-bisphosphate + H2O <=> D-glycero-alpha-D-manno-Heptose 1-phosphate + Orthophosphate (R09771, EC 3.1.3.83). Catalysed by D-glycero-D-manno-heptose 1,7-bisphosphate phosphatase: gmhB.
(4) D-glycero-alpha-D-manno-Heptose 1-phosphate <=> GDP-D-glycero-alpha-D-manno-heptose. Reaction R09772. No gene is listed for this step.

GDP-Man biosynthesis, Fru-6P => GDP-Man (module M01000, partly present):
(1) D-Fructose 6-phosphate <=> D-Mannose 6-phosphate. D-Mannose 6-phosphate <=> D-Fructose 6-phosphate (R00772, EC 5.3.1.8). Catalysed by mannose-6-phosphate isomerase: manA (BD65_329).
(2) D-Mannose 6-phosphate <=> D-Mannose 1-phosphate. Reaction R01818. No gene is listed for this step.
(3) D-Mannose 1-phosphate <=> GDP-mannose. GTP + D-Mannose 1-phosphate <=> Diphosphate + GDP-mannose (R00885, EC 2.7.7.13). Catalysed by mannose-1-phosphate guanylyltransferase: BD65_2941.

Further reactions:
  3-Oxopropanoate <=> 3-Hydroxypropanoate. 3-Hydroxypropanoate + NADP+ <=> 3-Oxopropanoate + NADPH + H+ (R09289, EC 1.1.1.-). Catalysed by 3-hydroxy acid dehydrogenase / malonic semialdehyde reductase: BD65_339.
  3-Hydroxypropionyl-CoA <=> Propenoyl-CoA. 3-Hydroxypropionyl-CoA <=> Propenoyl-CoA + H2O (R03045, EC 4.2.1.17). Catalysed by 3-hydroxyacyl-CoA dehydrogenase / enoyl-CoA hydratase / 3-hydroxybutyryl-CoA epimerase: fadJ; 3-hydroxyacyl-CoA dehydrogenase / enoyl-CoA hydratase / 3-hydroxybutyryl-CoA epimerase / enoyl-CoA isomerase: fadB.
  Propenoyl-CoA <=> Propanoyl-CoA. Propanoyl-CoA + NADP+ <=> Propenoyl-CoA + NADPH + H+ (R00919, EC 1.3.1.-). Catalysed by acrylyl-CoA reductase (NADPH): BD65_1550.
  2-Hydroxymuconate <=> gamma-Oxalocrotonate (R03966, EC 5.3.2.6). Catalysed by 4-oxalocrotonate tautomerase: dmpI (BD65_2092).
  Acetaldehyde <=> Acetyl-CoA. Acetaldehyde + CoA + NAD+ <=> Acetyl-CoA + NADH + H+ (R00228, EC 1.2.1.10). Catalysed by acetaldehyde dehydrogenase / alcohol dehydrogenase: BD65_250.
  2-Hydroxy-5-methyl-cis,cis-muconate <=> 2-Oxo-5-methyl-cis-muconate (R05389, EC 5.3.2.6). Catalysed by 4-oxalocrotonate tautomerase: dmpI.
  3-Oxo-OPC8-CoA <=> OPC6-CoA. OPC6-CoA + Acetyl-CoA <=> CoA + 3-Oxo-OPC8-CoA (R07891, EC 2.3.1.16). Catalysed by acetyl-CoA acyltransferase: fadA, fadI.
  3-Oxo-OPC6-CoA <=> OPC4-CoA. OPC4-CoA + Acetyl-CoA <=> CoA + 3-Oxo-OPC6-CoA (R07895, EC 2.3.1.16). Catalysed by acetyl-CoA acyltransferase: fadA, fadI.
  3-Oxo-OPC4-CoA <=> (+)-7-Isojasmonic acid CoA. (+)-7-Isojasmonic acid CoA + Acetyl-CoA <=> CoA + 3-Oxo-OPC4-CoA (R07899, EC 2.3.1.16). Catalysed by acetyl-CoA acyltransferase: fadA, fadI.
  2-Oxoglutarate <=> L-Glutamate. L-Glutamate + NADP+ + H2O <=> 2-Oxoglutarate + Ammonia + NADPH + H+ (R00248, EC 1.4.1.13, 1.4.1.4). Catalysed by glutamate dehydrogenase (NADP+): BD65_2103; glutamate synthase (NADPH) large chain: BD65_1489; glutamate synthase (NADPH) small chain: gltD (BD65_1490).
  5'-Methylthioadenosine <=> 5-Methylthio-D-ribose. 5'-Methylthioadenosine + H2O <=> Adenine + 5-Methylthio-D-ribose (R01401, EC 3.2.2.9). Catalysed by adenosylhomocysteine nucleosidase: mtnN.
  5'-Methylthioadenosine <=> S-Methyl-5-thio-D-ribose 1-phosphate. 5'-Methylthioadenosine + Orthophosphate <=> Adenine + S-Methyl-5-thio-D-ribose 1-phosphate (R01402, EC 2.4.2.28). Catalysed by purine-nucleoside/S-methyl-5'-thioadenosine phosphorylase / adenosine deaminase: BD65_2737.
  4-Methylthio-2-oxobutanoic acid <=> L-Methionine. 4-Methylthio-2-oxobutanoic acid + L-Glutamate <=> L-Methionine + 2-Oxoglutarate (R07396, EC 2.6.1.57). Catalysed by aromatic-amino-acid transaminase: tyrB.
  trans-Anhydromevalonate 5-phosphate <=> Isopentenyl phosphate. trans-Anhydromevalonate 5-phosphate <=> Isopentenyl phosphate + CO2 (R12895, EC 4.1.1.126). Catalysed by flavin prenyltransferase: BD65_870.
  5-Oxopentanoate <=> Glutarate. 5-Oxopentanoate + NAD+ + H2O <=> Glutarate + NADH + H+ (R02401, EC 1.2.1.20). Catalysed by succinate-semialdehyde dehydrogenase / glutarate-semialdehyde dehydrogenase: BD65_1536.
  2-Oxoadipate <=> (R)-2-Hydroxyglutarate. 2-Oxoadipate + Oxygen <=> (R)-2-Hydroxyglutarate + CO2 (R13011, EC 1.13.11.93). Catalysed by 2-oxoadipate dioxygenase/decarboxylase: BD65_3249.
  (R)-2-Hydroxyglutarate <=> 2-Oxoglutarate (R13036, EC 1.1.-.-). Catalysed by (R)-2-hydroxyglutarate dehydrogenase: BD65_462.
  Hydroxypyruvate <=> D-Glycerate. D-Glycerate + NAD+ <=> Hydroxypyruvate + NADH + H+ (R01388, EC 1.1.1.81). Catalysed by glyoxylate/hydroxypyruvate reductase: BD65_159.
  D-Glycerate <=> 2-Phospho-D-glycerate. D-Glycerate + ATP <=> 2-Phospho-D-glycerate + ADP (R08572, EC 2.7.1.165). Catalysed by glycerate 2-kinase: BD65_1715.
  2-Phosphoglycolate <=> Glycolate. 2-Phosphoglycolate + H2O <=> Glycolate + Orthophosphate (R01334, EC 3.1.3.18). Catalysed by phosphoglycolate phosphatase: gph (BD65_2162).
  Hydroxypyruvate <=> D-Glycerate. D-Glycerate + NADP+ <=> Hydroxypyruvate + NADPH + H+ (R01392, EC 1.1.1.79, 1.1.1.81). Catalysed by glyoxylate/hydroxypyruvate reductase: BD65_159.
  Uridine <=> alpha-D-Ribose 1-phosphate. Uridine + Orthophosphate <=> Uracil + alpha-D-Ribose 1-phosphate (R01876, EC 2.4.2.2, 2.4.2.3). Catalysed by uridine phosphorylase: udp (BD65_1694); purine/pyrimidine-nucleoside phosphorylase: BD65_2785.
  Cob(II)yrinate a,c diamide <=> Adenosyl cobyrinate a,c diamide. 2 ATP + 2 Cob(II)yrinate a,c diamide + [Reduced NADPH---hemoprotein reductase] <=> 2 Triphosphate + 2 Adenosyl cobyrinate a,c diamide + [Oxidized NADPH---hemoprotein reductase] (R12184, EC 2.5.1.17). Catalysed by cob(I)alamin adenosyltransferase: cobO (BD65_290).
  5-Carboxy-2-pentenoyl-CoA <=> (3S)-3-Hydroxyadipyl-CoA. 5-Carboxy-2-pentenoyl-CoA + H2O <=> (3S)-3-Hydroxyadipyl-CoA (R06942, EC 4.2.1.17). Catalysed by 3-hydroxyacyl-CoA dehydrogenase / enoyl-CoA hydratase / 3-hydroxybutyryl-CoA epimerase: fadJ; 3-hydroxyacyl-CoA dehydrogenase / enoyl-CoA hydratase / 3-hydroxybutyryl-CoA epimerase / enoyl-CoA isomerase: fadB.
  (3S)-3-Hydroxyadipyl-CoA <=> 3-Oxoadipyl-CoA. (3S)-3-Hydroxyadipyl-CoA + NAD+ <=> 3-Oxoadipyl-CoA + NADH + H+ (R06941, EC 1.1.1.35). Catalysed by 3-hydroxyacyl-CoA dehydrogenase / enoyl-CoA hydratase / 3-hydroxybutyryl-CoA epimerase: fadJ; 3-hydroxyacyl-CoA dehydrogenase / enoyl-CoA hydratase / 3-hydroxybutyryl-CoA epimerase / enoyl-CoA isomerase: fadB.
  3-Oxoadipyl-CoA <=> Succinyl-CoA. Succinyl-CoA + Acetyl-CoA <=> CoA + 3-Oxoadipyl-CoA (R00829, EC 2.3.1.16). Catalysed by acetyl-CoA acyltransferase: fadA, fadI.
  3,4-Dihydroxy-L-phenylalanine <=> 4,5-seco-Dopa. 3,4-Dihydroxy-L-phenylalanine + Oxygen <=> 4,5-seco-Dopa (R08836, EC 1.13.11.-). Catalysed by 4,5-DOPA dioxygenase extradiol: BD65_1389.
  Coproporphyrin III <=> Fe-coproporphyrin III. Fe-coproporphyrin III + 2 H+ <=> Coproporphyrin III + Fe2+ (R11329, EC 4.99.1.9). Catalysed by protoporphyrin/coproporphyrin ferrochelatase: hemH.
  L-Leucine <=> 4-Methyl-2-oxopentanoate. L-Leucine + 2-Oxoglutarate <=> 4-Methyl-2-oxopentanoate + L-Glutamate (R01090, EC 2.6.1.42). Catalysed by branched-chain amino acid aminotransferase: ilvE.
  Oxaloacetate <=> L-Aspartate. L-Aspartate + 2-Oxoglutarate <=> Oxaloacetate + L-Glutamate (R00355, EC 2.6.1.1). Catalysed by aspartate aminotransferase: aspC.
  Pyruvate <=> L-Alanine. L-Alanine + 2-Oxoglutarate <=> Pyruvate + L-Glutamate (R00258, EC 2.6.1.2). Catalysed by alanine-synthesizing transaminase: BD65_849.
  N-Acetyl-L-citrulline <=> L-Citrulline. N-Acetyl-L-citrulline + H2O <=> Acetate + L-Citrulline (R09107, EC 3.5.1.16). Catalysed by acetylornithine deacetylase: argE.
  Anthraniloyl-CoA <=> 2-Methylquinolin-4-ol. Anthraniloyl-CoA + 2 Malonyl-CoA <=> 2-Methylquinolin-4-ol + 3 CO2 + 3 CoA (R12049, EC 2.3.1.-). Catalysed by acyl carrier protein: BD65_2683, acpP (BD65_58).
  Indoleglycerol phosphate <=> Indole. Indoleglycerol phosphate <=> Indole + D-Glyceraldehyde 3-phosphate (R02340, EC 4.2.1.20). Catalysed by tryptophan synthase alpha chain: trpA; tryptophan synthase beta chain: trpB.
  Acetate <=> Acetyl-CoA. ATP + Acetate + CoA <=> AMP + Diphosphate + Acetyl-CoA (R00235, EC 6.2.1.1). Catalysed by acetyl-CoA synthetase: acs (BD65_2254).
  5,10-Methylenetetrahydrofolate <=> 5-Methyltetrahydrofolate. 5-Methyltetrahydrofolate + NAD+ <=> 5,10-Methylenetetrahydrofolate + NADH + H+ (R07168, EC 1.5.1.54). Catalysed by methylenetetrahydrofolate reductase (NADH): metF (BD65_1829).
  L-4-Hydroxyphenylglycine + L-Arginine + L-Serine <=> Nocardicin G. 5 ATP + 3 L-4-Hydroxyphenylglycine + L-Arginine + L-Serine + H2O <=> 5 AMP + 5 Diphosphate + Nocardicin G + L-4-Hydroxyphenylglycyl-L-arginine (R10880). Catalysed by MbtH protein: BD65_1349.
  L-Lysine <=> Cadaverine. L-Lysine <=> Cadaverine + CO2 (R00462, EC 4.1.1.18). Catalysed by lysine decarboxylase: cadA (BD65_654).
  Thiamin monophosphate <=> Thiamine. Thiamin monophosphate + H2O <=> Thiamine + Orthophosphate (R02135, EC 3.1.3.100). Catalysed by ribosome biogenesis GTPase / thiamine phosphate phosphatase: rsgA (BD65_2283).
  L-Tryptophan <=> Tryptamine. L-Tryptophan <=> Tryptamine + CO2 (R00685, EC 4.1.1.105, 4.1.1.28). Catalysed by aromatic-L-amino-acid/L-tryptophan decarboxylase: BD65_352.
  L-Threonine <=> 2-Oxobutanoate. L-Threonine <=> 2-Oxobutanoate + Ammonia (R00996, EC 4.3.1.19). Catalysed by threonine dehydratase: ilvA (BD65_1335), ilvA (BD65_1788).
  (Gal)1 (GlcNAc)2 (S)1 <=> (Gal)1 (GlcNAc)1 (S)1. G13074 + H2O <=> G01391 + N-Acetyl-D-glucosamine (R07809, EC 3.2.1.52). Catalysed by hexosaminidase: chb (BD65_3001).
  (Gal)1 (GlcNAc)2 (S)2 <=> (Gal)1 (GlcNAc)1 (S)1. G13073 + H2O <=> G01391 + N-Acetyl-D-glucosamine 6-sulfate (R07810, EC 3.2.1.52). Catalysed by hexosaminidase: chb.
  7,8-Dihydroneopterin 3'-triphosphate <=> 6-Pyruvoyltetrahydropterin. 7,8-Dihydroneopterin 3'-triphosphate <=> 6-Pyruvoyltetrahydropterin + Triphosphate (R04286, EC 4.2.3.12). Catalysed by 6-pyruvoyltetrahydropterin/6-carboxytetrahydropterin synthase: queD.
  N-Acetyl-D-mannosamine <=> N-Acetyl-D-mannosamine 6-phosphate. ATP + N-Acetyl-D-mannosamine <=> ADP + N-Acetyl-D-mannosamine 6-phosphate (R02705, EC 2.7.1.60). Catalysed by N-acylmannosamine kinase: nanK (BD65_957).
  L-Tyrosine <=> Tyramine. L-Tyrosine <=> Tyramine + CO2 (R00736, EC 4.1.1.28). Catalysed by aromatic-L-amino-acid/L-tryptophan decarboxylase: BD65_352.
  Ammonia <=> L-Glutamine. ATP + L-Glutamate + Ammonia <=> ADP + Orthophosphate + L-Glutamine (R00253, EC 6.3.1.2). Catalysed by glutamine synthetase: glnA (BD65_1950).
  (2R)-3-Sulfolactate <=> 3-Sulfopyruvate. (2R)-3-Sulfolactate + NAD+ <=> 3-Sulfopyruvate + NADH + H+ (R07136, EC 1.1.1.37). Catalysed by malate dehydrogenase: mdh.
  O-Phospho-L-homoserine <=> L-Threonine. O-Phospho-L-homoserine + H2O <=> L-Threonine + Orthophosphate (R01466, EC 4.2.3.1). Catalysed by threonine synthase: thrC (BD65_2494).
  Reduced FMN <=> FMN. Reduced FMN + NAD+ <=> FMN + NADH + H+ (R05705, EC 1.5.1.41). Catalysed by NAD(P)H-flavin reductase: fre (BD65_1678).
  Ascorbate <=> L-Ascorbate 6-phosphate. Protein N(pi)-phospho-L-histidine + Ascorbate <=> Protein histidine + L-Ascorbate 6-phosphate (R07671, EC 2.7.1.194). Catalysed by ascorbate PTS system EIIA or EIIAB component: ptsN1 (BD65_858); ascorbate PTS system EIIB component: BD65_859; ascorbate PTS system EIIC component: BD65_860.
  1-Dephospho-KDO2-lipid A <=> 1-PEtN-KDO2-lipid A. Phosphatidylethanolamine + 1-Dephospho-KDO2-lipid A <=> Diacylglycerol + 1-PEtN-KDO2-lipid A (R12202, EC 2.7.8.43). Catalysed by lipid A ethanolaminephosphotransferase: BD65_433.
  L-Serine <=> Pyruvate. L-Serine <=> Pyruvate + Ammonia (R00220, EC 4.3.1.17, 4.3.1.19). Catalysed by L-serine dehydratase: BD65_3187, BD65_559; threonine dehydratase: ilvA.
  8-Amino-7-(carboxyamino)nonanoate <=> Dethiobiotin. 8-Amino-7-(carboxyamino)nonanoate + ATP <=> Dethiobiotin + ADP + Orthophosphate (R12934, EC 6.3.3.3). Catalysed by dethiobiotin synthetase: bioD.
  Decaprenol phosphate + UDP-N-acetyl-D-glucosamine <=> GlcNAc-pyrophosphoryldecaprenol. UDP-N-acetyl-D-glucosamine + Decaprenol phosphate <=> UMP + GlcNAc-pyrophosphoryldecaprenol (R12075, EC 2.7.8.35). Catalysed by UDP-GlcNAc:undecaprenyl-phosphate/decaprenyl-phosphate GlcNAc-1-phosphate transferase: wecA (BD65_1778).
  1D-myo-Inositol 3-phosphate <=> myo-Inositol. 1D-myo-Inositol 3-phosphate + H2O <=> myo-Inositol + Orthophosphate (R01187, EC 3.1.3.25). Catalysed by myo-inositol-1(or 4)-monophosphatase: suhB (BD65_1051).
  5-Hydroxy-L-tryptophan <=> Serotonin. 5-Hydroxy-L-tryptophan <=> Serotonin + CO2 (R02701, EC 4.1.1.28). Catalysed by aromatic-L-amino-acid/L-tryptophan decarboxylase: BD65_352.
  3,4-Dihydroxy-L-phenylalanine <=> Dopamine. 3,4-Dihydroxy-L-phenylalanine <=> Dopamine + CO2 (R02080, EC 4.1.1.28). Catalysed by aromatic-L-amino-acid/L-tryptophan decarboxylase: BD65_352.
  (S)-Malate <=> Pyruvate + CO2. (S)-Malate + NADP+ <=> Pyruvate + CO2 + NADPH + H+ (R00216, EC 1.1.1.40). Catalysed by malate dehydrogenase (oxaloacetate-decarboxylating)(NADP+): BD65_966.
  sn-Glycerol 3-phosphate <=> 1-Acyl-sn-glycerol 3-phosphate. sn-Glycerol 3-phosphate + Acyl-CoA <=> 1-Acyl-sn-glycerol 3-phosphate + CoA (R00851, EC 2.3.1.15). Catalysed by glycerol-3-phosphate O-acyltransferase: plsB (BD65_1584).
  1-Acyl-sn-glycerol 3-phosphate <=> Phosphatidate. Phosphatidate + CoA <=> 1-Acyl-sn-glycerol 3-phosphate + Acyl-CoA (R02241, EC 2.3.1.51). Catalysed by 1-acyl-sn-glycerol-3-phosphate acyltransferase: plsC (BD65_1377).
  dTDP-4-dehydro-beta-L-rhamnose <=> dTDP-L-rhamnose. dTDP-L-rhamnose + NADP+ <=> dTDP-4-dehydro-beta-L-rhamnose + NADPH + H+ (R02777, EC 1.1.1.133). Catalysed by dTDP-4-dehydrorhamnose reductase: BD65_2886.
  (S)-1-Pyrroline-5-carboxylate <=> L-Proline. L-Proline + NAD+ <=> (S)-1-Pyrroline-5-carboxylate + NADH + H+ (R01248, EC 1.5.1.2). Catalysed by pyrroline-5-carboxylate reductase: proC.
  1,6-Anhydro-N-acetyl-beta-muramate <=> N-Acetylmuramic acid 6-phosphate. ATP + 1,6-Anhydro-N-acetyl-beta-muramate + H2O <=> ADP + N-Acetylmuramic acid 6-phosphate (R12755, EC 2.7.1.170). Catalysed by anhydro-N-acetylmuramic acid kinase: BD65_427.
  Prephenate <=> L-Arogenate. Oxaloacetate + L-Arogenate <=> L-Aspartate + Prephenate (R01731, EC 2.6.1.57). Catalysed by aromatic-amino-acid transaminase: tyrB.
  alpha-D-Glucose 6-phosphate <=> D-Glucose 1-phosphate. D-Glucose 1-phosphate <=> alpha-D-Glucose 6-phosphate (R00959, EC 5.4.2.2). Catalysed by phosphoglucomutase: pgm.
  L-Arogenate <=> L-Phenylalanine. L-Arogenate <=> L-Phenylalanine + H2O + CO2 (R00691, EC 4.2.1.51). Catalysed by chorismate mutase / prephenate dehydratase: BD65_2733.
  N-Acetyl-D-glucosamine <=> N-Acetyl-D-glucosamine 6-phosphate. ATP + N-Acetyl-D-glucosamine <=> ADP + N-Acetyl-D-glucosamine 6-phosphate (R01201, EC 2.7.1.59). Catalysed by N-acetylglucosamine kinase: BD65_78.
  L-Ornithine <=> Putrescine. L-Ornithine <=> Putrescine + CO2 (R00670, EC 4.1.1.17). Catalysed by ornithine decarboxylase: BD65_2371.
  Hexadecanoic acid <=> Palmitoyl-CoA. ATP + Hexadecanoic acid + CoA <=> AMP + Palmitoyl-CoA + Diphosphate (R01280, EC 6.2.1.3). Catalysed by long-chain-fatty-acid---CoA ligase: BD65_200, BD65_2542.
